Path2Models BMID000000142415: Polyketide sugar unit biosynthesis
Organism: Brachyspira pilosicoli B2904
3 reactions and 3 genes.
The model assigns no subsystems; reactions are grouped by the KEGG pathway of their KEGG reaction, so a group may be only a fragment of its pathway. Arrows are two-way because the pipeline did not curate directions.

1. dTDP-4-dehydro-6-deoxy-D-glucose 3,5-epimerase (MNXR20325_i), EC 5.1.3.13
   dTDP-4-dehydro-6-deoxy-L-mannose(2-) <=> dTDP-4-dehydro-6-deoxy-alpha-D-glucose  (intracellular)
   Genes: B2904_orf117

2. dTDPglucose 4,6-hydro-lyase (MNXR5009_i), EC 4.2.1.46
   H2O + dTDP-4-dehydro-6-deoxy-alpha-D-glucose <=> dTDP-alpha-D-glucose  (intracellular)
   Genes: B2904_orf2569

3. dTTP:alpha-D-glucose-1-phosphate thymidylyltransferase (MNXR31449_i), EC 2.7.7.24, 2.7.7.33
   H(+) + diphosphate(3-) + dTDP-alpha-D-glucose <=> H(+) + dTTP(3-) + alpha-D-glucose 1-phosphate(2-)  (intracellular)
   Genes: B2904_orf2229